RNA degradation in Saccharomyces cerevisiae S288C
Subsystem of The Consensus Genome-Scale Metabolic Model of Yeast (SystemsBioinformatics/pub-data), a genome-scale metabolic model of Saccharomyces cerevisiae S288C. It holds 3 reactions and 7 genes.

1. enolase (ENO), EC 4.2.1.11
   2-phospho-D-glyceric acid ⇌ H2O + phosphoenolpyruvate  (cytoplasm)
   Genes: ERR2 [YPL281C] or ENO1 [YGR254W] or ENO2 [YHR174W] or ERR3 [YMR323W] or ERR1 [YOR393W]
   KEGG R00658; MetaNetX MNXR97932

2. phosphofructokinase (PFK), EC 2.7.1.11
   ATP + D-fructose 6-phosphate → ADP + D-fructose 1,6-bisphosphate + H+  (cytoplasm)
   Genes: PFK2 [YMR205C] or (PFK1 [YGR240C] and PFK2 [YMR205C])
   KEGG R00756; MetaNetX MNXR106666

3. phosphofructokinase (s7p) (PFK_3), EC 2.7.1.11
   ATP + sedoheptulose 7-phosphate → ADP + H+ + sedoheptulose 1,7-bisphosphate  (cytoplasm)
   Genes: PFK2 [YMR205C] or (PFK1 [YGR240C] and PFK2 [YMR205C])
   KEGG R01843; MetaNetX MNXR102510